GCF_964248735.1 (pascalaldo/bigg_models_data): Phenylalanine, tyrosine and tryptophan biosynthesis
Organism: an organism or community that the file does not name
5 reactions and 4 genes.
The model file names no subsystems; reactions are grouped by the subsystem or pathway that their identifiers have in BiGG, VMH, KEGG or MetaCyc, so a group may be only a fragment of its pathway.

1. Anthranilate synthase 2, EC 4.1.3.27
   Chorismate + Ammonium -> Anthranilate + H2O + H+ + Pyruvate  (cytosol)
   Genes: CLOINNGCF_964248735_06850 and CLOINNGCF_964248735_06855
   KEGG R00985; MetaNetX MNXR95844

2. Prephenate transaminase
   L-Glutamate + H+ + Prephenate <-> L-Arogenate + 2-Oxoglutarate  (cytosol)

3. ARNO
   L-Arogenate + NAD+ -> CO2 + H+ + NADH + L-Tyrosine  (cytosol)
   Genes: CLOINNGCF_964248735_07320

4. L-Arogenate hydro-lyase, EC 4.2.1.51, 4.2.1.91
   L-Arogenate -> CO2 + H2O + L-Phenylalanine  (cytosol)
   Genes: CLOINNGCF_964248735_07295
   Rhea 12536, 12537; KEGG R00691; MetaNetX MNXR95958

5. C4HP
   3-(4-Hydroxyphenyl)pyruvate + H+ <-> 4-Hydroxyphenylacetaldehyde + CO2  (cytosol)